One subsystem of Path2Models BMID000000140902, a genome-scale metabolic model of Halorhabdus utahensis (strain DSM 12940 / JCM 11049 / AX-2): 1 reaction and 2 genes.
The model assigns no subsystems; reactions are grouped by the KEGG pathway of their KEGG reaction, so a group may be only a fragment of its pathway. Arrows are two-way because the pipeline did not curate directions.

1. chorismate hydroxymutase, EC 5.4.4.2, 5.4.99.6
   chorismate(2-) <-> isochorismate(2-)  (intracellular)
   Genes: HUTA_RS03990 or MetaCyc_GH3V_827_MONOMER
   KEGG R01717

Genes: HUTA_RS03990, MetaCyc_GH3V_827_MONOMER

Subsystem: Biosynthesis of siderophore group nonribosomal peptides